Miscellaneous in Staphylococcus epidermidis NIHLM049
Subsystem of AGORA2 Staphylococcus epidermidis NIHLM049, a genome-scale metabolic model of Staphylococcus epidermidis NIHLM049, version 2.01. It holds 16 reactions and 30 genes.

- ADP + beta-L-Aldose 1-phosphate <-> ADP-aldose + phosphate in the cytosol. ADP:alpha-D-aldose-1-phosphate adenylyltransferase, encoded by WP_002438012.1.
- Amide + H2O <-> R total + Ammonium in the cytosol. Amide hydrolase, encoded by (WP_002456042.1 or HMPREF9987_RS00455 or HMPREF9987_RS01785 or HMPREF9987_RS00970) or (HMPREF9987_RS08920 or WP_001830433.1 or HMPREF9987_RS10530) or EQW00_RS07275 [WP_001832789.1].
- L-arginine + Glyceraldehyde 3-phosphate <-> H+ + L-N2-(2-Carboxyethyl)arginine + phosphate in the cytosol. D-Glyceraldehyde 3-phosphate phosphatase, encoded by HMPREF9987_RS09895 or EQW00_RS04090 [WP_001829922.1] or murA [WP_001829978.1] or HMPREF9987_RS10010.
- CO2 + H2O <-> H+ + Bicarbonate in the cytosol. Carboxylic Acid Dissociation (EC 4.2.1.1), no gene assigned.
- Peptide-2-[3-Carboxy-3-(Methylammonio)Propyl]-L-Histidine + S-Adenosyl-L-homocysteine + H+ <-> Peptide-2-(3-Carboxy-3-Aminopropyl)-L-Histidine + S-Adenosyl-L-methionine in the cytosol. S-Adenosyl-L-Methionine:2- (3-Carboxy-3-Aminopropyl)-L-Histidine Methyltransferase (EC 2.1.1.98), encoded by gcvT [WP_001831107.1].
- 2-Hydroxymethylnaphthalene + NAD+ <-> 2-Naphthaldehyde + H+ + NADH in the cytosol. alcohol:NAD+ oxidoreductase, encoded by HMPREF9987_RS08780 or WP_000857159.1 or HMPREF9987_RS08105 or WP_002484496.1 or HMPREF9987_RS00080.
- 1-Hydroxymethylnaphthalene + NAD+ <-> 1-Naphthaldehyde + H+ + NADH in the cytosol. alcohol:NAD+ oxidoreductase, encoded by WP_000857159.1 or HMPREF9987_RS08780 or HMPREF9987_RS00080 or HMPREF9987_RS08105 or WP_002484496.1.
- Primary alcohol + NAD+ <-> Aldehyde + H+ + NADH in the cytosol. primary_alcohol:NAD+ oxidoreductase, encoded by WP_000857159.1 or HMPREF9987_RS08780 or HMPREF9987_RS00080 or HMPREF9987_RS08105 or WP_002484496.1.
- 2-Oxocarboxylate + H+ <-> Aldehyde + CO2 in the cytosol. 2-Oxo-acid carboxy-lyase, encoded by HMPREF9987_RS01015 or EQW00_RS01655 [WP_002456741.1].
- [Acetyl-CoA carboxylase] phosphate + H2O <-> [Acetyl-CoA carboxylase] + H+ + phosphate in the cytosol. [Acetyl-CoA carboxylase] phosphate phosphohydrolase, encoded by EQW00_RS04140 [WP_002457126.1] or EQW00_RS04890 [WP_001830437.1].
- Hydrogen peroxide + methanol -> formaldehyde + 2 H2O in the cytosol. Peroxidase (Multiple Substrates) (EC 1.11.1.21, 1.11.1.6, 1.11.1.7), encoded by HMPREF9987_RS05405 or EQW00_RS07585 [WP_001831169.1].
- Aminoacyl-tRNA + 2 H+ + Peptidyl-tRNA <-> tRNA + Peptidyl-aminoacyl-tRNA in the cytosol. Peptidyl-tRNA:aminoacyl-tRNA N-peptidyltransferase, encoded by EQW00_RS03495 [WP_002438530.1].
- D-Amino acid + H+ + Pyruvate <-> 2-Oxocarboxylate + D-alanine in the cytosol. D-Amino acid:pyruvate aminotransferase, encoded by dat [WP_001830829.1].
- Secondary alcohol + NAD+ <-> H+ + Ketone + NADH in the cytosol. Secondary_alcohol:NAD+ oxidoreductase, encoded by WP_000857159.1 or HMPREF9987_RS08780 or HMPREF9987_RS00080 or WP_002484496.1 or HMPREF9987_RS08105.
- D-tagatofuranose 6-phosphate(2-) + CTP <-> D-tagatofuranose 1,6-bisphosphate(4-) + CDP + H+ in the cytosol. CTP:D-Tagatose 6-Phosphate 1-Phosphotransferase, encoded by HMPREF9987_RS09030 or HMPREF9987_RS09025 or WP_002456016.1.
- D-tagatofuranose 6-phosphate(2-) + ITP(3-) <-> D-tagatofuranose 1,6-bisphosphate(4-) + H+ + IDP(3-) in the cytosol. ITP:D-Tagatose 6-Phosphate 1-Phosphotransferase, encoded by WP_002456016.1 or HMPREF9987_RS09025 or HMPREF9987_RS09030.

Genes: WP_002438012.1, WP_002456042.1, HMPREF9987_RS00455, HMPREF9987_RS01785, HMPREF9987_RS00970, HMPREF9987_RS08920, WP_001830433.1, HMPREF9987_RS10530, EQW00_RS07275, HMPREF9987_RS09895, EQW00_RS04090, murA, HMPREF9987_RS10010, gcvT, HMPREF9987_RS01015, EQW00_RS01655, HMPREF9987_RS08780, WP_000857159.1, HMPREF9987_RS08105, WP_002484496.1, HMPREF9987_RS00080, EQW00_RS04140, EQW00_RS04890, HMPREF9987_RS05405, EQW00_RS07585, EQW00_RS03495, dat, HMPREF9987_RS09030, HMPREF9987_RS09025, WP_002456016.1